A KEGG organism pathway
Organism: Cutibacterium acnes KPA171202 (Prokaryotes > Bacteria > Actinomycetota > Cutibacterium)
Projected from a reference pathway through KEGG orthologs, so not all of it need apply to this organism.

[Reactions]
* Dolichyl phosphate D-mannose + [Protein]-L-serine <=> Dolichyl phosphate + G13027 (R07620, EC 2.4.1.109). Catalysed by dolichyl-phosphate-mannose-protein mannosyltransferase: PPA0523.

Name of this pathway: Other types of O-glycan biosynthesis - Cutibacterium acnes KPA171202
KEGG pathway pac00514
Class: Metabolism > Glycan biosynthesis and metabolism
